Cardiolipin Biosynthesis CL(10:0/i-16:0/a-17:0/i-21:0) (PW183474)

Organism: Homo sapiens
Category: Metabolic

Description:
Cardiolipin (CL) is an important component of the inner mitochondrial membrane where it constitutes about 20% of the total lipid composition. It is essential for the optimal function of numerous enzymes that are involved in mitochondrial energy metabolism (Wikipedia). Cardiolipin biosynthesis occurs mainly in the mitochondria, but there also exists an alternative synthesis route for CDP-diacylglycerol that takes place in the endoplasmic reticulum. This second route may supplement this pathway. All membrane-localized enzymes are coloured dark green in the image. First, dihydroxyacetone phosphate (or glycerone phosphate) from glycolysis is used by the cytosolic enzyme glycerol-3-phosphate dehydrogenase [NAD(+)] to synthesize sn-glycerol 3-phosphate. Second, the mitochondrial outer membrane enzyme glycerol-3-phosphate acyltransferase esterifies an acyl-group to the sn-1 position of sn-glycerol 3-phosphate to form 1-acyl-sn-glycerol 3-phosphate (lysophosphatidic acid or LPA). Third, the enzyme 1-acyl-sn-glycerol-3-phosphate acyltransferase converts LPA into phosphatidic acid (PA or 1,2-diacyl-sn-glycerol 3-phosphate) by esterifying an acyl-group to the sn-2 position of the glycerol backbone. PA is then transferred to the inner mitochondrial membrane to continue cardiolipin synthesis. Fourth, magnesium-dependent phosphatidate cytidylyltransferase catalyzes the conversion of PA into CDP-diacylglycerol. Fifth, CDP-diacylglycerol--glycerol-3-phosphate 3-phosphatidyltransferase synthesizes phosphatidylglycerophosphate (PGP). Sixth, phosphatidylglycerophosphatase and protein-tyrosine phosphatase dephosphorylates PGP to form phosphatidylglycerol (PG). Last, cardiolipin synthase catalyzes the synthesis of cardiolipin by transferring a phosphatidyl group from a second CDP-diacylglycerol to PG. It requires a divalent metal cation cofactor.

Proteins:
Glycerol-3-phosphate dehydrogenase [NAD(+)], cytoplasmic (GPD1, P21695); 1-Acyl-sn-glycerol-3-phosphate acyltransferase epsilon (AGPAT5, Q9NUQ2); Phosphatidate cytidylyltransferase 2 (CDS2, O95674); CDP-diacylglycerol--glycerol-3-phosphate 3-phosphatidyltransferase, mitochondrial (PGS1, Q32NB8); Phosphatidylglycerophosphatase and protein-tyrosine phosphatase 1 (PTPMT1, Q8WUK0); Cardiolipin synthase (CRLS1, Q9UJA2); Glycerol-3-phosphate acyltransferase

Genes in the diagram:
GPAM

Metabolites:
CDP-DG(a-17:0/i-21:0); Coenzyme A; Cytidine monophosphate; Cytidine triphosphate; Decanoyl-CoA; Dihydroxyacetone phosphate; Glycerol 3-phosphate; Hydrogen Ion; Isohexadecanoyl-CoA; LysoPA(10:0/0:0); NAD; NADH; PA(10:0/i-16:0); PG(16:0/16:0); Phosphate; Pyrophosphate; Water

Reactions among these elements:
1. Dihydroxyacetone phosphate + NADH => Glycerol 3-phosphate + NAD; catalysed by Glycerol-3-phosphate dehydrogenase [NAD(+)], cytoplasmic (GPD1)
2. Decanoyl-CoA + Glycerol 3-phosphate => Coenzyme A + LysoPA(10:0/0:0); catalysed by Glycerol-3-phosphate acyltransferase (GPAM), glycerol-3-phosphate acyltransferase
3. LysoPA(10:0/0:0) + Isohexadecanoyl-CoA => Coenzyme A + PA(10:0/i-16:0); catalysed by 1-Acyl-sn-glycerol-3-phosphate acyltransferase epsilon

References:
PMID 16678169, PMID 21173190, PMID 22409430, PMID 18238778